Pathway: Metabolic pathways - Leucobacter triazinivorans (part 2 of 6)
KEGG pathway ltr01100
Organism: Leucobacter triazinivorans (Prokaryotes > Bacteria > Actinomycetota > Leucobacter)
Derived from the reference map by orthology, which does not show that the pathway is active here.

UDP-MurNAc biosynthesis, Fru-6P => UDP-MurNAc (module M00995, complete in this genome)
5) UDP-N-acetyl-alpha-D-glucosamine <=> UDP-N-acetyl-3-(1-carboxyvinyl)-D-glucosamine. Phosphoenolpyruvate + UDP-N-acetyl-alpha-D-glucosamine <=> UDP-N-acetyl-3-(1-carboxyvinyl)-D-glucosamine + Orthophosphate (R00660, EC 2.5.1.7). Catalysed by UDP-N-acetylglucosamine 1-carboxyvinyltransferase: murA (EVS81_15305).
6) UDP-N-acetyl-3-(1-carboxyvinyl)-D-glucosamine <=> UDP-N-acetylmuramate. UDP-N-acetylmuramate + NAD+ <=> UDP-N-acetyl-3-(1-carboxyvinyl)-D-glucosamine + NADH + H+ (R03191, EC 1.3.1.98). Catalysed by UDP-N-acetylmuramate dehydrogenase: EVS81_07510. Alternatively: UDP-N-acetylmuramate + NADP+ <=> UDP-N-acetyl-3-(1-carboxyvinyl)-D-glucosamine + NADPH + H+ (R03192, EC 1.3.1.98). Catalysed by UDP-N-acetylmuramate dehydrogenase: EVS81_07510.

Methylcitrate cycle (module M00982, complete in this genome)
1) Oxaloacetate + Propanoyl-CoA <=> 2-Methylcitrate. Reaction R00931. No gene is listed for this step.
2) 2-Methylcitrate <=> 2-Methyl-trans-aconitate. Reaction R11263. No gene is listed for this step.
3) 2-Methyl-trans-aconitate <=> (Z)-But-2-ene-1,2,3-tricarboxylate. Reaction R11264. No gene is listed for this step.
Alternative to steps 2-3: 2-Methylcitrate <=> (Z)-But-2-ene-1,2,3-tricarboxylate. 2-Methylcitrate <=> (Z)-But-2-ene-1,2,3-tricarboxylate + H2O (R04424, EC 4.2.1.79). Catalysed by 2-methylcitrate dehydratase: EVS81_02460.
4) (Z)-But-2-ene-1,2,3-tricarboxylate <=> (2S,3R)-3-Hydroxybutane-1,2,3-tricarboxylate. (2S,3R)-3-Hydroxybutane-1,2,3-tricarboxylate <=> (Z)-But-2-ene-1,2,3-tricarboxylate + H2O (R04425, EC 4.2.1.99). Catalysed by aconitate hydratase A / 2-methylisocitrate dehydratase: acnA.
5) (2S,3R)-3-Hydroxybutane-1,2,3-tricarboxylate <=> Succinate. (2S,3R)-3-Hydroxybutane-1,2,3-tricarboxylate <=> Pyruvate + Succinate (R00409, EC 4.1.3.30). Catalysed by isocitrate/methylisocitrate lyase: EVS81_12230; methylisocitrate lyase: prpB (EVS81_02455).
6) Succinate <=> Fumarate. Reaction R02164 (EVS81_04645, EVS81_11175, EVS81_11180, sdhC, EVS81_11170), as in step 8 of module M00009.
7) Fumarate <=> (S)-Malate. Reaction R01082 (EVS81_05385), as in step 9 of module M00009.
8) (S)-Malate <=> Oxaloacetate. Reaction R00342 (EVS81_02315), as in step 10 of module M00009. Alternatively: Reaction R00361 (EVS81_11960), as in step 10 of module M00009.

Glyoxylate cycle (module M00012, complete in this genome)
1) Acetyl-CoA + Oxaloacetate <=> Citrate. Reaction R00351 (EVS81_02405), as in step 1 of module M00009.
2) Citrate <=> cis-Aconitate. Reaction R01325 (acnA), as in step 2 of module M00009.
3) cis-Aconitate <=> Isocitrate. Reaction R01900 (acnA), as in step 2 of module M00009.
4) Isocitrate <=> Glyoxylate. Isocitrate <=> Succinate + Glyoxylate (R00479, EC 4.1.3.1). Catalysed by isocitrate/methylisocitrate lyase: EVS81_12230.
5) Acetyl-CoA + Glyoxylate <=> (S)-Malate. (S)-Malate + CoA <=> Acetyl-CoA + H2O + Glyoxylate (R00472, EC 2.3.3.9). Catalysed by malate synthase: EVS81_11375, aceB (EVS81_14590).
6) (S)-Malate <=> Oxaloacetate. Reaction R00342 (EVS81_02315), as in step 10 of module M00009.

Pyrimidine deoxyribonucleotide biosynthesis, UDP => dTTP (module M00938, complete in this genome)
1) UDP <=> dUDP. Reaction R02018 (nrdE, nrdF), as in step 7 of module M00053.
2) dUDP <=> dUTP. Reaction R02331 (EVS81_00800), as in step 8 of module M00053.
3) dUTP <=> dUMP. dUTP + H2O <=> dUMP + Diphosphate (R02100, EC 3.6.1.23). Catalysed by dUTP diphosphatase: EVS81_00555.
4) dUMP <=> dTMP. dUMP + 5,10-Methylenetetrahydrofolate <=> Dihydrofolate + dTMP (R02101, EC 2.1.1.45). Catalysed by thymidylate synthase: EVS81_02785.
5) dTMP <=> dTDP. ATP + dTMP <=> ADP + dTDP (R02094, EC 2.7.4.9). Catalysed by dTMP kinase: EVS81_06885.
6) dTDP <=> dTTP. ATP + dTDP <=> ADP + dTTP (R02093, EC 2.7.4.6). Catalysed by nucleoside-diphosphate kinase: EVS81_00800.

Guanine ribonucleotide biosynthesis, IMP => GDP,GTP (module M00050, complete in this genome)
1) IMP <=> Xanthosine 5'-phosphate. IMP + NAD+ + H2O <=> Xanthosine 5'-phosphate + NADH + H+ (R01130, EC 1.1.1.205). Catalysed by IMP dehydrogenase: EVS81_03730, guaB (EVS81_03735).
2) Xanthosine 5'-phosphate <=> GMP. ATP + Xanthosine 5'-phosphate + Ammonia <=> AMP + Diphosphate + GMP (R01230, EC 6.3.5.2). Catalysed by GMP synthase (glutamine-hydrolysing): EVS81_00335, guaA (EVS81_03715), EVS81_04955. Alternatively: ATP + Xanthosine 5'-phosphate + L-Glutamine + H2O <=> AMP + Diphosphate + GMP + L-Glutamate (R01231, EC 6.3.5.2). Catalysed by GMP synthase (glutamine-hydrolysing): EVS81_00335, guaA, EVS81_04955.
3) GMP <=> GDP. ATP + GMP <=> ADP + GDP (R00332, EC 2.7.4.8). Catalysed by guanylate kinase: EVS81_00250.
4) GDP <=> GTP. ATP + GDP <=> ADP + GTP (R00330, EC 2.7.4.6). Catalysed by nucleoside-diphosphate kinase: EVS81_00800.

NAD biosynthesis, aspartate => quinolinate => NAD (module M00115, complete in this genome)
1) L-Aspartate <=> Iminoaspartate. L-Aspartate + Oxygen <=> Iminoaspartate + Hydrogen peroxide (R00481, EC 1.4.3.16). Catalysed by L-aspartate oxidase: EVS81_04665.
2) Iminoaspartate <=> Quinolinate. Quinolinate + 2 H2O + Orthophosphate <=> Iminoaspartate + Glycerone phosphate (R04292, EC 2.5.1.72). Catalysed by quinolinate synthase: nadA (EVS81_04670).
3) Quinolinate <=> Nicotinate D-ribonucleotide. Nicotinate D-ribonucleotide + Diphosphate + CO2 <=> Quinolinate + 5-Phospho-alpha-D-ribose 1-diphosphate (R03348, EC 2.4.2.19). Catalysed by nicotinate-nucleotide pyrophosphorylase (carboxylating): EVS81_04660.
4) Nicotinate D-ribonucleotide <=> Deamino-NAD+. ATP + Nicotinate D-ribonucleotide <=> Diphosphate + Deamino-NAD+ (R03005, EC 2.7.7.18). Catalysed by nicotinate-nucleotide adenylyltransferase: EVS81_14990.
5) Deamino-NAD+ <=> NAD+. ATP + Deamino-NAD+ + Ammonia <=> AMP + Diphosphate + NAD+ (R00189, EC 6.3.1.5). Catalysed by NAD+ synthase: nadE (EVS81_14765).

Coenzyme A biosynthesis, pantothenate => CoA (module M00120, complete in this genome)
1) Pantothenate <=> D-4'-Phosphopantothenate. ATP + Pantothenate <=> ADP + D-4'-Phosphopantothenate (R03018, EC 2.7.1.33). Catalysed by type I pantothenate kinase: EVS81_03805.
2) D-4'-Phosphopantothenate <=> (R)-4'-Phosphopantothenoyl-L-cysteine. CTP + D-4'-Phosphopantothenate + L-Cysteine <=> CMP + Diphosphate + (R)-4'-Phosphopantothenoyl-L-cysteine (R04231, EC 6.3.2.5). Catalysed by phosphopantothenoylcysteine decarboxylase / phosphopantothenate---cysteine ligase: EVS81_02085.
3) (R)-4'-Phosphopantothenoyl-L-cysteine <=> Pantetheine 4'-phosphate. (R)-4'-Phosphopantothenoyl-L-cysteine <=> Pantetheine 4'-phosphate + CO2 (R03269, EC 4.1.1.36). Catalysed by phosphopantothenoylcysteine decarboxylase / phosphopantothenate---cysteine ligase: EVS81_02085.
4) Pantetheine 4'-phosphate <=> Dephospho-CoA. ATP + Pantetheine 4'-phosphate <=> Diphosphate + Dephospho-CoA (R03035, EC 2.7.7.3). Catalysed by pantetheine-phosphate adenylyltransferase: EVS81_15385.
5) Dephospho-CoA <=> CoA. ATP + Dephospho-CoA <=> ADP + CoA (R00130, EC 2.7.1.24). Catalysed by dephospho-CoA kinase: EVS81_14945.

Galactofuranan biosynthesis, decaprenyl phosphate + UDP-GlcNAc (+ dTDP-Rha/UDP-Galf) => GL-5 (module M00888, complete in this genome)
1) Decaprenol phosphate + UDP-N-acetyl-D-glucosamine <=> GlcNAc-pyrophosphoryldecaprenol. UDP-N-acetyl-D-glucosamine + Decaprenol phosphate <=> UMP + GlcNAc-pyrophosphoryldecaprenol (R12075, EC 2.7.8.35). Catalysed by UDP-GlcNAc:undecaprenyl-phosphate/decaprenyl-phosphate GlcNAc-1-phosphate transferase: EVS81_13095.
2) GlcNAc-pyrophosphoryldecaprenol + dTDP-L-rhamnose <=> Rhamnosyl-N-acetyl-glucosaminyl-decaprenyl diphosphate. dTDP-L-rhamnose + GlcNAc-pyrophosphoryldecaprenol <=> dTDP + Rhamnosyl-N-acetyl-glucosaminyl-decaprenyl diphosphate (R12077, EC 2.4.1.289). Catalysed by N-acetylglucosaminyl-diphospho-decaprenol L-rhamnosyltransferase: EVS81_09970.
3) Rhamnosyl-N-acetyl-glucosaminyl-decaprenyl diphosphate + UDP-alpha-D-galactofuranose <=> Glycolipid 3. UDP-alpha-D-galactofuranose + Rhamnosyl-N-acetyl-glucosaminyl-decaprenyl diphosphate <=> UDP + Glycolipid 3 (R12078, EC 2.4.1.287). Catalysed by rhamnopyranosyl-N-acetylglucosaminyl-diphospho-decaprenol beta-1,3/1,4-galactofuranosyltransferase: EVS81_11660.
4) Glycolipid 3 <=> Glycolipid 4. UDP-alpha-D-galactofuranose + Glycolipid 3 <=> UDP + Glycolipid 4 (R12079, EC 2.4.1.287). Catalysed by rhamnopyranosyl-N-acetylglucosaminyl-diphospho-decaprenol beta-1,3/1,4-galactofuranosyltransferase: EVS81_11660.
5) Glycolipid 4 <=> Glycolipid 5. UDP-alpha-D-galactofuranose + Glycolipid 4 <=> UDP + Glycolipid 5 (R12080, EC 2.4.1.288). Catalysed by galactofuranosylgalactofuranosylrhamnosyl-N-acetylglucosaminyl-diphospho-decaprenol beta-1,5/1,6-galactofuranosyltransferase: EVS81_11775.

GABA (gamma-Aminobutyrate) shunt (module M00027, complete in this genome)
1) L-Glutamate <=> 4-Aminobutanoate. L-Glutamate <=> 4-Aminobutanoate + CO2 (R00261, EC 4.1.1.15). Catalysed by glutamate decarboxylase: EVS81_10230.
2) 4-Aminobutanoate <=> Succinate semialdehyde. 4-Aminobutanoate + 2-Oxoglutarate <=> Succinate semialdehyde + L-Glutamate (R01648, EC 2.6.1.19). Catalysed by 4-aminobutyrate aminotransferase / (S)-3-amino-2-methylpropionate transaminase / 5-aminovalerate transaminase: EVS81_13155, gabT (EVS81_15340).
3) Succinate semialdehyde <=> Succinate. Succinate semialdehyde + NAD+ + H2O <=> Succinate + NADH + H+ (R00713, EC 1.2.1.16). Catalysed by succinate-semialdehyde dehydrogenase / glutarate-semialdehyde dehydrogenase: EVS81_01805, EVS81_08490, EVS81_09130, EVS81_13885, EVS81_15345. Alternatively: Succinate semialdehyde + NADP+ + H2O <=> Succinate + NADPH + H+ (R00714, EC 1.2.1.16, 1.2.1.79). Catalysed by succinate-semialdehyde dehydrogenase / glutarate-semialdehyde dehydrogenase: EVS81_01805, EVS81_08490, EVS81_09130, EVS81_13885, EVS81_15345.

Adenine ribonucleotide biosynthesis, IMP => ADP,ATP (module M00049, complete in this genome)
1) IMP <=> N6-(1,2-Dicarboxyethyl)-AMP. GTP + IMP + L-Aspartate <=> GDP + Orthophosphate + N6-(1,2-Dicarboxyethyl)-AMP (R01135, EC 6.3.4.4). Catalysed by adenylosuccinate synthase: EVS81_07985.
2) N6-(1,2-Dicarboxyethyl)-AMP <=> AMP. N6-(1,2-Dicarboxyethyl)-AMP <=> Fumarate + AMP (R01083, EC 4.3.2.2). Catalysed by adenylosuccinate lyase: EVS81_09060.
3) AMP <=> ADP. ATP + AMP <=> 2 ADP (R00127, EC 2.7.4.3). Catalysed by adenylate kinase: EVS81_04020.
4) ADP <=> ATP. ATP + NDP <=> ADP + Nucleoside triphosphate (R00331, EC 2.7.4.6). Catalysed by nucleoside-diphosphate kinase: EVS81_00800.

Histidine degradation, histidine => N-formiminoglutamate => glutamate (module M00045, complete in this genome)
1) L-Histidine <=> Urocanate. L-Histidine <=> Urocanate + Ammonia (R01168, EC 4.3.1.3). Catalysed by histidine ammonia-lyase: hutH (EVS81_03385).
2) Urocanate <=> 4-Imidazolone-5-propanoate. 4-Imidazolone-5-propanoate <=> Urocanate + H2O (R02914, EC 4.2.1.49). Catalysed by urocanate hydratase: EVS81_13520.
3) 4-Imidazolone-5-propanoate <=> N-Formimino-L-glutamate. 4-Imidazolone-5-propanoate + H2O <=> N-Formimino-L-glutamate (R02288, EC 3.5.2.7). Catalysed by imidazolonepropionase: EVS81_13515.
4) N-Formimino-L-glutamate <=> N-Formyl-L-glutamate. Reaction R02286. No gene is listed for this step.
5) N-Formyl-L-glutamate <=> L-Glutamate. Reaction R00525. No gene is listed for this step.
Alternative to steps 4-5: N-Formimino-L-glutamate <=> L-Glutamate. N-Formimino-L-glutamate + H2O <=> L-Glutamate + Formamide (R02285, EC 3.5.3.8). Catalysed by formiminoglutamase: EVS81_03395.

UDP-Glc biosynthesis, Glc => UDP-Glc (module M00549, complete in this genome)
1) alpha-D-Glucose <=> alpha-D-Glucose 6-phosphate. Reaction R01786 (EVS81_07160), as in step 1 of module M00001. Alternatively: Reaction R02189 (EVS81_10115), as in step 1 of module M00001.
2) alpha-D-Glucose 6-phosphate <=> D-Glucose 1-phosphate. D-Glucose 1-phosphate <=> alpha-D-Glucose 6-phosphate (R00959, EC 5.4.2.2). Catalysed by phosphoglucomutase: EVS81_11050.
3) D-Glucose 1-phosphate <=> UDP-glucose. UTP + D-Glucose 1-phosphate <=> Diphosphate + UDP-glucose (R00289, EC 2.7.7.9). Catalysed by UTP--glucose-1-phosphate uridylyltransferase: galU (EVS81_12300).

Glycine cleavage system (module M00621, complete in this genome)
1) Glycine + Lipoylprotein <=> [Protein]-S8-aminomethyldihydrolipoyllysine + CO2 (R03425, EC 1.4.4.2). Catalysed by glycine cleavage system P protein (glycine dehydrogenase): gcvP (EVS81_04520).
2) [Protein]-S8-aminomethyldihydrolipoyllysine + Tetrahydrofolate <=> Dihydrolipoylprotein + 5,10-Methylenetetrahydrofolate + Ammonia (R04125, EC 2.1.2.10). Catalysed by glycine cleavage system T protein (aminomethyltransferase): EVS81_04515.
3) Dihydrolipoylprotein <=> Lipoylprotein. Dihydrolipoylprotein + NAD+ <=> Lipoylprotein + NADH + H+ (R03815, EC 1.8.1.4). Catalysed by dihydrolipoyl dehydrogenase: lpdA.
4) From the substrate of step 2: Glycine + Tetrahydrofolate <=> Ammonia + 5,10-Methylenetetrahydrofolate. Glycine + Tetrahydrofolate + NAD+ <=> 5,10-Methylenetetrahydrofolate + Ammonia + CO2 + NADH + H+ (R01221, EC 1.4.1.27). Catalysed by glycine cleavage system P protein (glycine dehydrogenase): gcvP; dihydrolipoyl dehydrogenase: lpdA; glycine cleavage system T protein (aminomethyltransferase): EVS81_04515; glycine cleavage system H protein: gcvH (EVS81_04510).

Leucine biosynthesis, 2-oxoisovalerate => 2-oxoisocaproate (module M00432, complete in this genome)
1) 3-Methyl-2-oxobutanoic acid + Acetyl-CoA <=> alpha-Isopropylmalate. alpha-Isopropylmalate + CoA <=> Acetyl-CoA + 3-Methyl-2-oxobutanoic acid + H2O (R01213, EC 2.3.3.13). Catalysed by 2-isopropylmalate synthase: leuA (EVS81_00085).
2) alpha-Isopropylmalate => (2R,3S)-3-Isopropylmalate. alpha-Isopropylmalate <=> 2-Isopropylmaleate + H2O (R03968, EC 4.2.1.33). Catalysed by 3-isopropylmalate/(R)-2-methylmalate dehydratase large subunit: leuC (EVS81_15295); 3-isopropylmalate/(R)-2-methylmalate dehydratase small subunit: leuD (EVS81_15300). Then: (2R,3S)-3-Isopropylmalate <=> 2-Isopropylmaleate + H2O (R04001, EC 4.2.1.33). Catalysed by 3-isopropylmalate/(R)-2-methylmalate dehydratase large subunit: leuC; 3-isopropylmalate/(R)-2-methylmalate dehydratase small subunit: leuD.
3) (2R,3S)-3-Isopropylmalate <=> 4-Methyl-2-oxopentanoate. (2R,3S)-3-Isopropylmalate + NAD+ <=> (2S)-2-Isopropyl-3-oxosuccinate + NADH + H+ (R04426, EC 1.1.1.85). Catalysed by 3-isopropylmalate dehydrogenase: EVS81_05730, EVS81_14440. Then: 4-Methyl-2-oxopentanoate + CO2 <=> (2S)-2-Isopropyl-3-oxosuccinate (R01652). Non-enzymatic.

dTDP-L-Rha biosynthesis, Glc-1P => dTDP-L-Rha (module M00793, complete in this genome)
1) D-Glucose 1-phosphate <=> dTDP-glucose. dTTP + D-Glucose 1-phosphate <=> Diphosphate + dTDP-glucose (R02328, EC 2.7.7.24). Catalysed by glucose-1-phosphate thymidylyltransferase: rfbA (EVS81_09900).
2) dTDP-glucose <=> dTDP-4-oxo-6-deoxy-D-glucose. dTDP-glucose <=> dTDP-4-oxo-6-deoxy-D-glucose + H2O (R06513, EC 4.2.1.46). Catalysed by dTDP-glucose 4,6-dehydratase: rfbB (EVS81_09905).
3) dTDP-4-oxo-6-deoxy-D-glucose <=> dTDP-4-dehydro-beta-L-rhamnose (R06514, EC 5.1.3.13). Catalysed by dTDP-4-dehydrorhamnose 3,5-epimerase/reductase: rfbD (EVS81_09910).
4) dTDP-4-dehydro-beta-L-rhamnose <=> dTDP-L-rhamnose. dTDP-L-rhamnose + NADP+ <=> dTDP-4-dehydro-beta-L-rhamnose + NADPH + H+ (R02777, EC 1.1.1.133). Catalysed by dTDP-4-dehydrorhamnose 3,5-epimerase/reductase: rfbD.

Lipoic acid biosynthesis, plants and bacteria, octanoyl-ACP => dihydrolipoyl-E2/H (module M00881, complete in this genome)
1) Octanoyl-[acp] <=> [Lipoyl-carrier protein E2]-N6-octanoyl-L-lysine. Octanoyl-[acp] + Lipoyl-carrier protein E2 <=> [Lipoyl-carrier protein E2]-N6-octanoyl-L-lysine + Acyl-carrier protein (R12427, EC 2.3.1.181). Catalysed by lipoyl(octanoyl) transferase: lipB (EVS81_02640).
2) [Lipoyl-carrier protein E2]-N6-octanoyl-L-lysine <=> Enzyme N6-(dihydrolipoyl)lysine. [Lipoyl-carrier protein E2]-N6-octanoyl-L-lysine + [Fe-S] cluster scaffold protein carrying a [4Fe-4S]2+ cluster + 2 S-Adenosyl-L-methionine + 2 Reduced [2Fe-2S] ferredoxin + 8 H+ <=> Enzyme N6-(dihydrolipoyl)lysine + [Fe-S] cluster scaffold protein + 2 Hydrogen sulfide + 4 Fe2+ + 2 L-Methionine + 2 5'-Deoxyadenosine + 2 Oxidized [2Fe-2S] ferredoxin (R12423, EC 2.8.1.8). Catalysed by lipoyl synthase: lipA (EVS81_02645).
3) From the substrate of step 1: Octanoyl-[acp] <=> [Glycine cleavage system H]-N6-octanoyl-L-lysine. Octanoyl-[acp] + Glycine cleavage system H <=> [Glycine cleavage system H]-N6-octanoyl-L-lysine + Acyl-carrier protein (R12428, EC 2.3.1.181). Catalysed by lipoyl(octanoyl) transferase: lipB.
4) [Glycine cleavage system H]-N6-octanoyl-L-lysine <=> Dihydrolipoylprotein. [Glycine cleavage system H]-N6-octanoyl-L-lysine + [Fe-S] cluster scaffold protein carrying a [4Fe-4S]2+ cluster + 2 S-Adenosyl-L-methionine + 2 Reduced [2Fe-2S] ferredoxin + 8 H+ <=> Dihydrolipoylprotein + [Fe-S] cluster scaffold protein + 2 Hydrogen sulfide + 4 Fe2+ + 2 L-Methionine + 2 5'-Deoxyadenosine + 2 Oxidized [2Fe-2S] ferredoxin (R12424, EC 2.8.1.8). Catalysed by lipoyl synthase: lipA.

Serine biosynthesis, glycerate-3P => serine (module M00020, complete in this genome)
1) 3-Phospho-D-glycerate <=> 3-Phosphonooxypyruvate. 3-Phospho-D-glycerate + NAD+ <=> 3-Phosphonooxypyruvate + NADH + H+ (R01513, EC 1.1.1.95). Catalysed by D-3-phosphoglycerate dehydrogenase / 2-oxoglutarate reductase: EVS81_02825, EVS81_09290, EVS81_09790.
2) 3-Phosphonooxypyruvate <=> O-Phospho-L-serine. O-Phospho-L-serine + 2-Oxoglutarate <=> 3-Phosphonooxypyruvate + L-Glutamate (R04173, EC 2.6.1.52). Catalysed by phosphoserine aminotransferase: EVS81_12165.
3) O-Phospho-L-serine <=> L-Serine. O-Phospho-L-serine + H2O <=> L-Serine + Orthophosphate (R00582, EC 3.1.3.3). Catalysed by phosphoserine phosphatase: serB (EVS81_01025).

C10-C20 isoprenoid biosynthesis, bacteria (module M00364, complete in this genome)
1) Dimethylallyl diphosphate + Isopentenyl diphosphate <=> Geranyl diphosphate. Dimethylallyl diphosphate + Isopentenyl diphosphate <=> Diphosphate + Geranyl diphosphate (R01658, EC 2.5.1.1). Catalysed by geranylgeranyl diphosphate synthase, type I: EVS81_14655; geranylgeranyl diphosphate synthase, type II: EVS81_07635.
2) Geranyl diphosphate + Isopentenyl diphosphate <=> trans,trans-Farnesyl diphosphate. Geranyl diphosphate + Isopentenyl diphosphate <=> Diphosphate + trans,trans-Farnesyl diphosphate (R02003, EC 2.5.1.10). Catalysed by geranylgeranyl diphosphate synthase, type I: EVS81_14655; geranylgeranyl diphosphate synthase, type II: EVS81_07635.
3) trans,trans-Farnesyl diphosphate + Isopentenyl diphosphate <=> Geranylgeranyl diphosphate. trans,trans-Farnesyl diphosphate + Isopentenyl diphosphate <=> Diphosphate + Geranylgeranyl diphosphate (R02061, EC 2.5.1.29). Catalysed by geranylgeranyl diphosphate synthase, type I: EVS81_14655; geranylgeranyl diphosphate synthase, type II: EVS81_07635.

Proline biosynthesis, glutamate => proline (module M00015, complete in this genome)
1) L-Glutamate <=> L-Glutamyl 5-phosphate. ATP + L-Glutamate <=> ADP + L-Glutamyl 5-phosphate (R00239, EC 2.7.2.11). Catalysed by glutamate 5-kinase: proB (EVS81_14975).
2) L-Glutamyl 5-phosphate <=> L-Glutamate 5-semialdehyde. L-Glutamate 5-semialdehyde + Orthophosphate + NADP+ <=> L-Glutamyl 5-phosphate + NADPH + H+ (R03313, EC 1.2.1.41). Catalysed by glutamate-5-semialdehyde dehydrogenase: EVS81_14980.
3) L-Glutamate 5-semialdehyde <=> (S)-1-Pyrroline-5-carboxylate. L-Glutamate 5-semialdehyde <=> (S)-1-Pyrroline-5-carboxylate + H2O (R03314). Non-enzymatic.
4) (S)-1-Pyrroline-5-carboxylate <=> L-Proline. L-Proline + NADP+ <=> (S)-1-Pyrroline-5-carboxylate + NADPH + H+ (R01251, EC 1.5.1.2). Catalysed by pyrroline-5-carboxylate reductase: proC (EVS81_10705).

Arginine biosynthesis, ornithine => arginine (module M00844, complete in this genome)
1) Carbamoyl phosphate + L-Ornithine <=> L-Citrulline. Carbamoyl phosphate + L-Ornithine <=> Orthophosphate + L-Citrulline (R01398, EC 2.1.3.3). Catalysed by ornithine carbamoyltransferase: argF (EVS81_12040).
2) L-Citrulline + L-Aspartate <=> N-(L-Arginino)succinate. ATP + L-Citrulline + L-Aspartate <=> AMP + Diphosphate + N-(L-Arginino)succinate (R01954, EC 6.3.4.5). Catalysed by argininosuccinate synthase: argG (EVS81_02305).
3) N-(L-Arginino)succinate <=> L-Arginine + Fumarate. N-(L-Arginino)succinate <=> Fumarate + L-Arginine (R01086, EC 4.3.2.1). Catalysed by argininosuccinate lyase: argH (EVS81_12045).

GDP-Man biosynthesis, Fru-6P => GDP-Man (module M01000, complete in this genome)
1) D-Fructose 6-phosphate <=> D-Mannose 6-phosphate. D-Mannose 6-phosphate <=> D-Fructose 6-phosphate (R00772, EC 5.3.1.8). Catalysed by mannose-6-phosphate isomerase: manA (EVS81_11790).
2) D-Mannose 6-phosphate <=> D-Mannose 1-phosphate (R01818, EC 5.4.2.8). Catalysed by phosphomannomutase: EVS81_11195.
3) D-Mannose 1-phosphate <=> GDP-mannose. GTP + D-Mannose 1-phosphate <=> Diphosphate + GDP-mannose (R00885, EC 2.7.7.13). Catalysed by mannose-1-phosphate guanylyltransferase: EVS81_11160.

Cysteine biosynthesis, serine => cysteine (module M00021, complete in this genome)
1) L-Serine <=> O-Acetyl-L-serine. L-Serine + Acetyl-CoA <=> O-Acetyl-L-serine + CoA (R00586, EC 2.3.1.30). Catalysed by serine O-acetyltransferase: cysE (EVS81_13075).
2) O-Acetyl-L-serine + Hydrogen sulfide <=> L-Cysteine. O-Acetyl-L-serine + Hydrogen sulfide <=> L-Cysteine + Acetate (R00897, EC 2.5.1.47). Catalysed by cysteine synthase: cysK (EVS81_13080).

GABA biosynthesis, eukaryotes, putrescine => GABA (module M00135, complete in this genome)
1) Putrescine <=> N-Acetylputrescine. Reaction R01156. No gene is listed for this step.
2) N-Acetylputrescine <=> N4-Acetylaminobutanal. N-Acetylputrescine + H2O + Oxygen <=> N4-Acetylaminobutanal + Ammonia + Hydrogen peroxide (R04025, EC 1.4.3.4). Catalysed by monoamine oxidase: EVS81_11205.
3) N4-Acetylaminobutanal <=> 4-Acetamidobutanoate. N4-Acetylaminobutanal + NAD+ + H2O <=> 4-Acetamidobutanoate + NADH + H+ (R05050, EC 1.2.1.3). Catalysed by aldehyde dehydrogenase (NAD+): EVS81_11830.
4) 4-Acetamidobutanoate <=> 4-Aminobutanoate. Reaction R01987. No gene is listed for this step.

Phosphate acetyltransferase-acetate kinase pathway, acetyl-CoA => acetate (module M00579, complete in this genome)
1) Acetyl-CoA <=> Acetyl phosphate. Acetyl-CoA + Orthophosphate <=> CoA + Acetyl phosphate (R00230, EC 2.3.1.8). Catalysed by phosphate acetyltransferase: EVS81_07025.
2) Acetyl phosphate <=> Acetate. ATP + Acetate <=> ADP + Acetyl phosphate (R00315, EC 2.7.2.1). Catalysed by acetate kinase: EVS81_07020.

Proline degradation, proline => glutamate (module M00970, complete in this genome)
1) L-Proline <=> (S)-1-Pyrroline-5-carboxylate. L-Proline + Quinone <=> (S)-1-Pyrroline-5-carboxylate + Hydroquinone (R01253, EC 1.5.5.2). Catalysed by RHH-type transcriptional regulator, proline utilization regulon repressor / proline dehydrogenase / delta 1-pyrroline-5-carboxylate dehydrogenase: EVS81_08175, EVS81_11555.
2) (S)-1-Pyrroline-5-carboxylate <=> L-Glutamate 5-semialdehyde. L-Glutamate 5-semialdehyde <=> (S)-1-Pyrroline-5-carboxylate + H2O (R03314). Non-enzymatic.
3) L-Glutamate 5-semialdehyde <=> L-Glutamate. L-Glutamate 5-semialdehyde + NADP+ + H2O <=> L-Glutamate + NADPH + H+ (R13148, EC 1.2.1.88). Catalysed by RHH-type transcriptional regulator, proline utilization regulon repressor / proline dehydrogenase / delta 1-pyrroline-5-carboxylate dehydrogenase: EVS81_08175, EVS81_11555.

UDP-Galf biosynthesis, UDP-Glc => UDP-Galf (module M01004, complete in this genome)
1) UDP-glucose <=> UDP-alpha-D-galactose (R00291, EC 5.1.3.2). Catalysed by UDP-glucose 4-epimerase: galE (EVS81_11645).
2) UDP-alpha-D-galactose <=> UDP-alpha-D-galactofuranose (R00505, EC 5.4.99.9). Catalysed by UDP-galactopyranose mutase: glf (EVS81_11770).

beta-Oxidation (module M00087, partly present)
1) Palmitoyl-CoA <=> trans-Hexadec-2-enoyl-CoA. Palmitoyl-CoA + FAD <=> trans-Hexadec-2-enoyl-CoA + FADH2 (R01279, EC 1.3.3.6). Catalysed by acyl-CoA oxidase: EVS81_12475.
2) trans-Hexadec-2-enoyl-CoA <=> (S)-3-Hydroxyhexadecanoyl-CoA. (S)-3-Hydroxyhexadecanoyl-CoA <=> trans-Hexadec-2-enoyl-CoA + H2O (R04738, EC 4.2.1.17). Catalysed by enoyl-CoA hydratase: EVS81_02445.
3) (S)-3-Hydroxyhexadecanoyl-CoA <=> 3-Oxopalmitoyl-CoA. Reaction R04737. No gene is listed for this step.
4) 3-Oxopalmitoyl-CoA <=> Tetradecanoyl-CoA + Acetyl-CoA. Tetradecanoyl-CoA + Acetyl-CoA <=> CoA + 3-Oxopalmitoyl-CoA (R03991, EC 2.3.1.16). Catalysed by acetyl-CoA acyltransferase: EVS81_00585.
5) Tetradecanoyl-CoA <=> trans-Tetradec-2-enoyl-CoA. Tetradecanoyl-CoA + FAD <=> trans-Tetradec-2-enoyl-CoA + FADH2 (R03990, EC 1.3.3.6). Catalysed by acyl-CoA oxidase: EVS81_12475.
6) trans-Tetradec-2-enoyl-CoA <=> (S)-3-Hydroxytetradecanoyl-CoA. (S)-3-Hydroxytetradecanoyl-CoA <=> trans-Tetradec-2-enoyl-CoA + H2O (R04740, EC 4.2.1.17). Catalysed by enoyl-CoA hydratase: EVS81_02445.
7) (S)-3-Hydroxytetradecanoyl-CoA <=> 3-Oxotetradecanoyl-CoA. Reaction R04739. No gene is listed for this step.
8) 3-Oxotetradecanoyl-CoA <=> Lauroyl-CoA + Acetyl-CoA. Lauroyl-CoA + Acetyl-CoA <=> CoA + 3-Oxotetradecanoyl-CoA (R03858, EC 2.3.1.16). Catalysed by acetyl-CoA acyltransferase: EVS81_00585.
9) Lauroyl-CoA <=> 2-trans-Dodecenoyl-CoA. Lauroyl-CoA + FAD <=> 2-trans-Dodecenoyl-CoA + FADH2 (R03857, EC 1.3.3.6). Catalysed by acyl-CoA oxidase: EVS81_12475.
10) 2-trans-Dodecenoyl-CoA <=> (S)-3-Hydroxydodecanoyl-CoA. (S)-3-Hydroxydodecanoyl-CoA <=> 2-trans-Dodecenoyl-CoA + H2O (R04170, EC 4.2.1.17). Catalysed by enoyl-CoA hydratase: EVS81_02445.
11) (S)-3-Hydroxydodecanoyl-CoA <=> 3-Oxododecanoyl-CoA. Reaction R04741. No gene is listed for this step.
12) 3-Oxododecanoyl-CoA <=> Decanoyl-CoA + Acetyl-CoA. Decanoyl-CoA + Acetyl-CoA <=> CoA + 3-Oxododecanoyl-CoA (R04742, EC 2.3.1.16). Catalysed by acetyl-CoA acyltransferase: EVS81_00585.
13) Decanoyl-CoA <=> trans-Dec-2-enoyl-CoA. Decanoyl-CoA + FAD <=> trans-Dec-2-enoyl-CoA + FADH2 (R04754, EC 1.3.3.6). Catalysed by acyl-CoA oxidase: EVS81_12475.
14) trans-Dec-2-enoyl-CoA <=> (S)-Hydroxydecanoyl-CoA. (S)-Hydroxydecanoyl-CoA <=> trans-Dec-2-enoyl-CoA + H2O (R04744, EC 4.2.1.17). Catalysed by enoyl-CoA hydratase: EVS81_02445.
15) (S)-Hydroxydecanoyl-CoA <=> 3-Oxodecanoyl-CoA. Reaction R04743. No gene is listed for this step.
16) 3-Oxodecanoyl-CoA <=> Octanoyl-CoA + Acetyl-CoA. Octanoyl-CoA + Acetyl-CoA <=> CoA + 3-Oxodecanoyl-CoA (R03778, EC 2.3.1.16). Catalysed by acetyl-CoA acyltransferase: EVS81_00585.
17) Octanoyl-CoA <=> trans-Oct-2-enoyl-CoA. Octanoyl-CoA + FAD <=> trans-Oct-2-enoyl-CoA + FADH2 (R03777, EC 1.3.3.6). Catalysed by acyl-CoA oxidase: EVS81_12475.
18) trans-Oct-2-enoyl-CoA <=> (S)-3-Hydroxyoctanoyl-CoA. (S)-3-Hydroxyoctanoyl-CoA <=> trans-Oct-2-enoyl-CoA + H2O (R04746, EC 4.2.1.17). Catalysed by enoyl-CoA hydratase: EVS81_02445.
19) (S)-3-Hydroxyoctanoyl-CoA <=> 3-Oxooctanoyl-CoA. Reaction R04745. No gene is listed for this step.
20) 3-Oxooctanoyl-CoA <=> Hexanoyl-CoA + Acetyl-CoA. Hexanoyl-CoA + Acetyl-CoA <=> CoA + 3-Oxooctanoyl-CoA (R04747, EC 2.3.1.16). Catalysed by acetyl-CoA acyltransferase: EVS81_00585.
21) Hexanoyl-CoA <=> trans-Hex-2-enoyl-CoA. Hexanoyl-CoA + FAD <=> trans-Hex-2-enoyl-CoA + FADH2 (R04751, EC 1.3.3.6). Catalysed by acyl-CoA oxidase: EVS81_12475.
22) trans-Hex-2-enoyl-CoA <=> (S)-Hydroxyhexanoyl-CoA. (S)-Hydroxyhexanoyl-CoA <=> trans-Hex-2-enoyl-CoA + H2O (R04749, EC 4.2.1.17). Catalysed by enoyl-CoA hydratase: EVS81_02445.
23) (S)-Hydroxyhexanoyl-CoA <=> 3-Oxohexanoyl-CoA. Reaction R04748. No gene is listed for this step.
24) 3-Oxohexanoyl-CoA <=> Butanoyl-CoA + Acetyl-CoA. Acetyl-CoA + Butanoyl-CoA <=> CoA + 3-Oxohexanoyl-CoA (R01177, EC 2.3.1.16, 2.3.1.9). Catalysed by acetyl-CoA C-acetyltransferase: EVS81_10110; acetyl-CoA acyltransferase: EVS81_00585.
25) Butanoyl-CoA <=> Crotonoyl-CoA. Butanoyl-CoA + FAD <=> FADH2 + Crotonoyl-CoA (R01175, EC 1.3.3.6). Catalysed by acyl-CoA oxidase: EVS81_12475.
26) Crotonoyl-CoA <=> (S)-3-Hydroxybutanoyl-CoA. (S)-3-Hydroxybutanoyl-CoA <=> Crotonoyl-CoA + H2O (R03026, EC 4.2.1.17). Catalysed by enoyl-CoA hydratase: EVS81_02445.
27) (S)-3-Hydroxybutanoyl-CoA <=> Acetoacetyl-CoA. Reaction R01975. No gene is listed for this step.
28) Acetoacetyl-CoA <=> Acetyl-CoA. Reaction R00238 (EVS81_10110, EVS81_00585), as in step 1 of module M00095.

Tetrahydrofolate biosynthesis, GTP => THF (module M00126, partly present)
1) GTP <=> Formamidopyrimidine nucleoside triphosphate. GTP + H2O <=> Formamidopyrimidine nucleoside triphosphate (R00428, EC 3.5.4.16). Catalysed by GTP cyclohydrolase IA: folE (EVS81_05630).
2) Formamidopyrimidine nucleoside triphosphate <=> 2,5-Diaminopyrimidine nucleoside triphosphate. Formamidopyrimidine nucleoside triphosphate + H2O <=> 2,5-Diaminopyrimidine nucleoside triphosphate + Formate (R05046, EC 3.5.4.16). Catalysed by GTP cyclohydrolase IA: folE.
3) 2,5-Diaminopyrimidine nucleoside triphosphate <=> 2,5-Diamino-6-(5'-triphosphoryl-3',4'-trihydroxy-2'-oxopentyl)-amino-4-oxopyrimidine (R05048, EC 3.5.4.16). Catalysed by GTP cyclohydrolase IA: folE.
4) 2,5-Diamino-6-(5'-triphosphoryl-3',4'-trihydroxy-2'-oxopentyl)-amino-4-oxopyrimidine <=> 7,8-Dihydroneopterin 3'-triphosphate. 7,8-Dihydroneopterin 3'-triphosphate + H2O <=> 2,5-Diamino-6-(5'-triphosphoryl-3',4'-trihydroxy-2'-oxopentyl)-amino-4-oxopyrimidine (R04639, EC 3.5.4.16). Catalysed by GTP cyclohydrolase IA: folE.
5) 7,8-Dihydroneopterin 3'-triphosphate <=> Dihydroneopterin phosphate. Reaction R04638. No gene is listed for this step.
6) Dihydroneopterin phosphate <=> 7,8-Dihydroneopterin. Reaction R04621. No gene is listed for this step.
7) 7,8-Dihydroneopterin <=> 6-(Hydroxymethyl)-7,8-dihydropterin. Reaction R03504. No gene is listed for this step.
8) 6-(Hydroxymethyl)-7,8-dihydropterin <=> 6-Hydroxymethyl-7,8-dihydropterin diphosphate. ATP + 6-(Hydroxymethyl)-7,8-dihydropterin <=> AMP + 6-Hydroxymethyl-7,8-dihydropterin diphosphate (R03503, EC 2.7.6.3). Catalysed by 2-amino-4-hydroxy-6-hydroxymethyldihydropteridine diphosphokinase: folK (EVS81_05620).
9) From the product of step 7: 6-(Hydroxymethyl)-7,8-dihydropterin <=> Dihydropteroate. 6-(Hydroxymethyl)-7,8-dihydropterin + 4-Aminobenzoate <=> Dihydropteroate + H2O (R03066, EC 2.5.1.15). Catalysed by dihydropteroate synthase: folP (EVS81_05625).
10) From the product of step 8: 6-Hydroxymethyl-7,8-dihydropterin diphosphate <=> Dihydropteroate. 6-Hydroxymethyl-7,8-dihydropterin diphosphate + 4-Aminobenzoate <=> Diphosphate + Dihydropteroate (R03067, EC 2.5.1.15). Catalysed by dihydropteroate synthase: folP.
11) Dihydropteroate <=> Dihydrofolate. ATP + Dihydropteroate + L-Glutamate <=> ADP + Orthophosphate + Dihydrofolate (R02237, EC 6.3.2.12, 6.3.2.17). Catalysed by dihydrofolate synthase / folylpolyglutamate synthase: EVS81_00790.
12) Dihydrofolate <=> Tetrahydrofolate. Tetrahydrofolate + NAD+ <=> Dihydrofolate + NADH + H+ (R00936, EC 1.5.1.3). Catalysed by dihydrofolate reductase: EVS81_02780. Alternatively: Tetrahydrofolate + NADP+ <=> Dihydrofolate + NADPH + H+ (R00939, EC 1.5.1.3). Catalysed by dihydrofolate reductase: EVS81_02780.

Heme biosynthesis, plants and bacteria, glutamate => heme (module M00121, partly present)
1) L-Glutamate <=> L-Glutamyl-tRNA(Glu). tRNA(Glu) + L-Glutamate + ATP <=> L-Glutamyl-tRNA(Glu) + Diphosphate + AMP (R05578, EC 6.1.1.17). Catalysed by glutamyl-tRNA synthetase: EVS81_14505, EVS81_15055.
2) L-Glutamyl-tRNA(Glu) <=> (S)-4-Amino-5-oxopentanoate. Reaction R04109 (EVS81_06825), as in step 1 of module M00926.
3) (S)-4-Amino-5-oxopentanoate <=> 5-Aminolevulinate. Reaction R02272 (EVS81_02665, EVS81_06800, EVS81_11990), as in step 2 of module M00926.
4) 5-Aminolevulinate <=> Porphobilinogen. Reaction R00036 (hemB), as in step 3 of module M00926.
5) Porphobilinogen <=> Hydroxymethylbilane. Reaction R00084 (hemC), as in step 4 of module M00926.
6) Hydroxymethylbilane <=> Uroporphyrinogen III. Reaction R03165 (EVS81_08085), as in step 5 of module M00926.
7) Uroporphyrinogen III <=> Coproporphyrinogen III. Reaction R03197 (hemE), as in step 6 of module M00926.
8) Coproporphyrinogen III <=> Protoporphyrinogen IX. Reaction R03220 or R06895. No gene is listed for this step.
9) Protoporphyrinogen IX <=> Protoporphyrin. Protoporphyrinogen IX + 3 Oxygen <=> Protoporphyrin + 3 Hydrogen peroxide (R03222, EC 1.3.3.4). Catalysed by protoporphyrinogen/coproporphyrinogen III oxidase: EVS81_06815, EVS81_08105.
10) Protoporphyrin <=> Heme. Protoporphyrin + Fe2+ <=> Heme + 2 H+ (R00310, EC 4.98.1.1). Catalysed by protoporphyrin/coproporphyrin ferrochelatase: EVS81_00320, EVS81_03450.
